A KEGG organism pathway
Organism: Sphingobium sp. SYK-6 (Prokaryotes > Bacteria > Alphaproteobacteria > Sphingobium)
Projected from a reference pathway through KEGG orthologs, so not all of it need apply to this organism.

Reactions
  3-Hydroxy-9,10-secoandrosta-1,3,5(10)-triene-9,17-dione => 3,4-Dihydroxy-9,10-secoandrosta-1,3,5(10)-triene-9,17-dione. 3-Hydroxy-9,10-secoandrosta-1,3,5(10)-triene-9,17-dione + Reduced FMN + Oxygen <=> 3,4-Dihydroxy-9,10-secoandrosta-1,3,5(10)-triene-9,17-dione + FMN + H2O (R09819, EC 1.14.14.12). Catalysed by 3-hydroxy-9,10-secoandrosta-1,3,5(10)-triene-9,17-dione monooxygenase: SLG_18380; 3-hydroxy-9,10-secoandrosta-1,3,5(10)-triene-9,17-dione monooxygenase reductase component: SLG_03810.

Name of this pathway: Steroid degradation - Sphingobium sp. SYK-6
KEGG pathway ssy00984
Class: Metabolism > Xenobiotics biodegradation and metabolism
